# Streptomycin biosynthesis - Lawsonia intracellularis PHE/MN1-00
KEGG pathway lip00521
Organism: Lawsonia intracellularis PHE/MN1-00 (Prokaryotes > Bacteria > Thermodesulfobacteriota > Lawsonia)
Derived from the reference map by orthology, which does not show that the pathway is active here.
Class: Metabolism > Biosynthesis of other secondary metabolites

Streptomycin is an aminocyclitol-aminoglycoside antibiotic produced by Streptomyces griseus. Streptomycin consists of aminocyclitol (streptidine), 6-deoxyhexose (streptose), and N-methyl-L-glucosamine moieties, which are formed by independent biosynthetic pathways. All of the moieties are derived from D-glucose. The streptidine moiety is synthesized via myo-inositol, which is then oxidized at C-1 and transaminated to give scyllo-inosamine. After phosphorylation, the compound is transamidinated by arginine. The same procedure is repeated at the C-3 position. The streptose moiety is made from D-glucose via a dTDP-glucose pathway. The exact biosynthetic route for the N-methyl-L-glucosamine moiety is unknown, though the biosynthetic gene cluster have been proposed.

## dTDP-L-Rha biosynthesis, Glc-1P => dTDP-L-Rha (module M00793, complete in this genome)
1. D-Glucose 1-phosphate => dTDP-glucose. dTTP + D-Glucose 1-phosphate <=> Diphosphate + dTDP-glucose (R02328, EC 2.7.7.24). Catalysed by glucose-1-phosphate thymidylyltransferase: LI0577.
2. dTDP-glucose => dTDP-4-oxo-6-deoxy-D-glucose. dTDP-glucose <=> dTDP-4-oxo-6-deoxy-D-glucose + H2O (R06513, EC 4.2.1.46). Catalysed by dTDP-glucose 4,6-dehydratase: rfbB (LI1066).
3. dTDP-4-oxo-6-deoxy-D-glucose <=> dTDP-4-dehydro-beta-L-rhamnose (R06514, EC 5.1.3.13). Catalysed by dTDP-4-dehydrorhamnose 3,5-epimerase: rfbC (LIC004).
4. dTDP-4-dehydro-beta-L-rhamnose => dTDP-L-rhamnose. dTDP-L-rhamnose + NADP+ <=> dTDP-4-dehydro-beta-L-rhamnose + NADPH + H+ (R02777, EC 1.1.1.133). Catalysed by dTDP-4-dehydrorhamnose reductase: rfbD (LI1065).

## Further reactions
- D-Glucose 1-phosphate <=> D-Glucose 6-phosphate (R08639, EC 5.4.2.2). Catalysed by phosphomannomutase / phosphoglucomutase: LI0674.
- D-Glucose => D-Glucose 6-phosphate. ATP + D-Glucose <=> ADP + D-Glucose 6-phosphate (R00299, EC 2.7.1.2). Catalysed by glucokinase: glk (LI1076).

## Modules complete in this genome
- dTDP-L-Rha biosynthesis, Glc-1P => dTDP-L-Rha (M00793)
